AGORA2 Escherichia coli 2866450: Unassigned
Organism: Escherichia coli 2866450
5 reactions and 8 genes.

reaction | equation | compartment | EC | gene rule | PMID
r0318i: Propanoate:CoA ligase (AMP-forming) irreversible | ATP + H+ + Propionate -> Propinol adenylate + Diphosphate | cytosol | - | EC2866450_RS23990 or WP_000078239.1 | -
r0220: Propinol Adenylate:Coa Ligase (AMP-Forming) Ec:6.2.1.17 Ec:6.2.1.1 | Propinol adenylate + CoA <-> AMP + H+ + Propanoyl-CoA | cytosol | 6.2.1.17 | EC2866450_RS23990 or WP_000078239.1 | -
r0339: ATP:(R)-Glycerate 3-Phosphotransferase Ec:2.7.1.31 | ATP + D-glycerate -> 3-Phospho-D-glycerate + ADP + H+ | cytosol | 2.7.1.31 | (EC2866450_RS03625 or WP_001350056.1) or (EC2866450_RS14455 or EC2866450_RS09995 or WP_000789751.1) | -
r0422: Isocitrate:NADP+ Oxidoreductase (Decarboxylating) Ec:1.1.1.42 | Isocitrate + NADP+ <-> oxalatosuccinate(3-) + H+ + NADPH | cytosol | 1.1.1.42 | EC2866450_RS07370 | -
r0082: Oxalosuccinate:NADP+ Oxidoreductase (Decarboxylating) Ec:1.1.1.42 | oxalatosuccinate(3-) + H+ -> 2-Oxoglutarate + CO2 | cytosol | 1.1.1.42 | EC2866450_RS07370 | -

Genes: EC2866450_RS07370, EC2866450_RS23990, WP_000078239.1, EC2866450_RS03625, WP_001350056.1, EC2866450_RS14455, EC2866450_RS09995, WP_000789751.1